Gut microbiome atlas model msp_1038: Exchange and demand reactions
Organism: Blautia sp. 2789STDY5608796 & sp. 2789STDY5608848 (metagenomic species pangenome msp_1038)
129 reactions.

Boundary reactions, boundary, both ways: Cl-; Cu2+; Mg; Ca2+; H2O; Fe2+; fe3; L-Alanine; L-Arginine; L-Asparagine; L-Aspartate; L-Cysteine; L-Glutamate; L-Glutamine; L-Histidine; L-Isoleucine; L-Leucine; L-Lysine; L-Methionine; L-Phenylalanine; L-Threonine; L-Tryptophan; L-Tyrosine; L-Valine; Glycine; L-Proline; Mn2+; Co2+; Folate; H+; Zn2+; L-Serine.
Boundary reactions, boundary, enters the system: Sulfate; Phosphate; D-Glucose; Adenosine; AMP; Deoxyadenosine; D-Ribose; Heme; HYXN; Inosine; LACT; L-Arabinose; Maltose; Niacin; Pyridoxal; Riboflavin; Sucrose; Thyminose; Uracil; Uridine; PAN; D-Fructose; D-Mannose; beta D-Galactose; Starch; Melibiose.
Boundary reactions, boundary, closed by default: NH3; O2; Allantoin; Amylotriose; BIOT; Cytidine; Cytosine; D-Alanine; Deoxyguanosine; Deoxyinosine; Deoxyuridine; Glycerol; GSH; Guanine; Homocysteine; L-Inositol; Ornithine; PPi; XAN; 5'-Deoxyadenosine; Calomide; Carnosine; Cbl; Citrate; Cys-Gly; Glycolaldehyde; Maltohexaose; Methanol; N-Acetyl-D-glucosamine; PM; Putrescine; Sorbitol; Spermidine; Thiamin; Adenine; Nicotinamide; 4-Hydroxybenzoate; D-Glutamate; Nitrate; Siroheme; Menaquinone 7; 2-Demethylmenaquinone 8; Menaquinone 8; Ubiquinone-8; Nicotinamide ribonucleotide; 1,2-Diacyl-sn-glycerol dioctadecanoyl; L-Fucose; Arabinan; Amylose; Melitose; H2O2; NO; Sulfite.
Boundary reactions, boundary, leaves the system: Biomass; Butyrate; D-Lactate; Ethanol; Formate; Propionate; CO2; Acetate; Succinate; (S,S)-2,3-Butanediol; H2S; Acetaldehyde; Choline; Acetoacetate; Formaldehyde; Fumarate; indol; Isovaleric acid.